One subsystem of Model Exported from COBRA Toolbox (emilpaulitz/PCM), a genome-scale metabolic model of an organism or community that the file does not name: 4 reactions and 2 genes.

1. alpha-D-Glucose 6-phosphate ketol-isomerase, EC 5.3.1.9
   alpha-D-Glucose 6-phosphate => D-Fructose 6-phosphate  (chloroplast)
   Genes: ATAre_1_4G31250

2. alpha-D-Glucose 6-phosphate ketol-isomerase (reversible), EC 5.3.1.9
   D-Fructose 6-phosphate => alpha-D-Glucose 6-phosphate  (chloroplast)
   Genes: ATAre_1_4G31250

3. ATP:D-fructose 6-phosphotransferase (reversible)
   Adenosine 5-diphosphate + D-Fructose 6-phosphate => Adenosine 5-triphosphate + H+, proton + beta-D-Fructose  (chloroplast)
   Genes: ATAre_1_1G58210

4. ATP:D-fructose 6-phosphotransferase
   Adenosine 5-triphosphate + H+, proton + beta-D-Fructose => Adenosine 5-diphosphate + D-Fructose 6-phosphate  (chloroplast)
   Genes: ATAre_1_1G58210

Subsystem: MetaCyc:sucrose degradation III (sucrose invertase)